Thiamine metabolism in Lactobacillus crispatus
Subsystem of Lactobacillus crispatus 214-1 (Tjmoutinho/Lactobacillus), a genome-scale metabolic model of Lactobacillus crispatus. It holds 6 reactions and 5 genes.
The model file names no subsystems; reactions are grouped by the subsystem or pathway that their identifiers have in BiGG, VMH, KEGG or MetaCyc, so a group may be only a fragment of its pathway.

- ATP + Thiamin <=> AMP + TPP + H+ in the cytosol. ATP:thiamine diphosphotransferase (EC 2.7.6.2), encoded by 679188_._3_._peg_._430.
- ATP + H+ + Thiamine phosphate <=> ADP + TPP in the cytosol. ATP:thiamin-phosphate phosphotransferase (EC 2.7.4.16), encoded by 679188_._3_._peg_._942.
- H2O + Thiamin => H+ + Toxopyrimidine + 4-Methyl-5--2-hydroxyethyl-thiazole in the cytosol. Thiamin hydrolase (EC 3.5.99.2), encoded by 679188_._3_._peg_._1283.
- ATP + Toxopyrimidine <=> ADP + H+ + 4-Amino-5-phosphomethyl-2-methylpyrimidine in the cytosol. ATP:4-amino-5-hydroxymethyl-2-methylpyrimidine 5-phosphotransferase (EC 2.7.1.49), encoded by 679188_._3_._peg_._1072.
- ATP + H+ + 4-Amino-5-phosphomethyl-2-methylpyrimidine <=> ADP + 4-Amino-2-methyl-5-diphosphomethylpyrimidine in the cytosol. ATP:4-amino-2-methyl-5-phosphomethylpyrimidine phosphotransferase (EC 2.7.4.7), encoded by 679188_._3_._peg_._1072.
- Pyruvate + H+ + Glyceraldehyde3-phosphate => CO2 + 1-deoxy-D-xylulose5-phosphate in the cytosol. 1-Deoxy-D-xylulose-5-phosphate pyruvate-lyase (carboxylating) (EC 2.2.1.7), encoded by 679188_._3_._peg_._1051.